A KEGG organism pathway
Organism: Bordetella pertussis Tohama I (Prokaryotes > Bacteria > Betaproteobacteria > Bordetella)
Projected from a reference pathway through KEGG orthologs, so not all of it need apply to this organism.

## Reactions
  Sulfate => Adenylyl sulfate. ATP + Sulfate <=> Diphosphate + Adenylyl sulfate (R00529, EC 2.7.7.4). Catalysed by sulfate adenylyltransferase subunit 2: cysD (BP0970A).
  Sulfite => Hydrogen sulfide. Hydrogen sulfide + 3 NADP+ + 3 H2O <=> Sulfite + 3 NADPH + 3 H+ (R00858, EC 1.8.1.2). Catalysed by sulfite reductase (NADPH) flavoprotein alpha-component: BP1209; sulfite reductase (NADPH) hemoprotein beta-component: cysI (BP3432).
  Thiosulfate => Tetrathionate. 2 Thiosulfate + 2 Ferricytochrome c <=> Tetrathionate + 2 Ferrocytochrome c (R00029, EC 1.8.2.2). Catalysed by thiosulfate dehydrogenase: BP1579.

This pathway is Sulfur cycle - Bordetella pertussis Tohama I.
KEGG pathway bpe01320
Class: Pathway map

Sulfur is one of the six most common chemical elements CHNOPS that constitute living organisms. This map shows a biogeochemical cycle of sulfur compounds and how different microorganisms are responsible for chemical transformations under different environments including atmospheric, hydrospheric and lithospheric environments. Details of chemical reactions and responsible enzymes are shown in map00920 for Sulfur metabolism. Here chemical transformations are represented by KEGG modules, including sulfur reduction from elemental sulfur to hydrogen sulfide by sulfur-reducing bacteria and archaea, sulfide oxidation from hydrogen sulfide to elemental sulfur by sulfur-oxidizing phototrophs, sulfur oxidataion from thiosulfate to sulfate by sulfur-oxidizing chemotrophs, dissimilatory sulfate reduction by sulfate-reducing bacteria and archaea, and assimilatory sulfate reduction by both prokaryotes and eukaryotes excluding animals.
